Tetrahydrobiopterin metabolism in Staphylococcus aureus M0404
Subsystem of AGORA2 Staphylococcus aureus M0404, a genome-scale metabolic model of Staphylococcus aureus M0404, version 2.01. It holds 3 reactions and 2 genes.

1. 6, 7-Dihydropteridine Reductase, EC 1.5.1.34
   6,7-dihydrobiopterin + H+ + NADH → NAD+ + 5,6,7,8-tetrahydrobiopterin  (cytosol)
   Genes: B962_RS15440

2. GTP Cyclohydrolase I, EC 3.5.4.16
   GTP + H2O → 7,8-dihydroneopterin 3-triphosphate(4-) + Formate + H+  (cytosol)
   Genes: 1224929.3.263_2.peg

3. NADPH:6, 7-Dihydropteridine Oxidoreductase Ec:1.5.1.34
   6,7-dihydrobiopterin + H+ + NADPH → NADP+ + 5,6,7,8-tetrahydrobiopterin  (cytosol)
   Genes: B962_RS15440